One subsystem of gapseq_com (YunliEricHsieh/IMIC), a genome-scale metabolic model of an organism or community that the file does not name: 5240 reactions and 2820 genes (part 4 of 25).
The model file names no subsystems; reactions are grouped by the subsystem or pathway that their identifiers have in BiGG, VMH, KEGG or MetaCyc, so a group may be only a fragment of its pathway.

reaction | equation | compartment | EC | gene rule | PMID
MNXR188992_c7_r | MNXM1 [cytosol_7] + MNXM1103104 [cytosol_7] → H+-e0 [extracellular space] + MNXM1103104 [extracellular space] | several | - | HLX49_RS00115 or HLX49_RS05900 or HLX49_RS09335 or HLX49_RS11100 | -
MNXR188994_c7 | Na+-e0 [extracellular space] + MNXM1103104 [extracellular space] → MNXM1103104 [cytosol_7] + MNXM27 [cytosol_7] | several | - | HLX49_RS08250 and HLX49_RS09775 | -
MNXR188994_c7_r | MNXM1103104 [cytosol_7] + MNXM27 [cytosol_7] → Na+-e0 [extracellular space] + MNXM1103104 [extracellular space] | several | - | HLX49_RS10600 | -
MNXR188992_c10 | H+-e0 [extracellular space] + MNXM1103104 [extracellular space] → MNXM1 [cytosol_10] + MNXM1103104 [cytosol_10] | several | - | HLX51_09885 | -
MNXR188992_c10_r | MNXM1 [cytosol_10] + MNXM1103104 [cytosol_10] → H+-e0 [extracellular space] + MNXM1103104 [extracellular space] | several | - | HLX51_03375 or HLX51_03980 or HLX51_06325 or HLX51_08350 or HLX51_08415 or HLX51_09190 or HLX51_11220 | -
MNXR188994_c10 | Na+-e0 [extracellular space] + MNXM1103104 [extracellular space] → MNXM1103104 [cytosol_10] + MNXM27 [cytosol_10] | several | - | - | -
MNXR188994_c10_r | MNXM1103104 [cytosol_10] + MNXM27 [cytosol_10] → Na+-e0 [extracellular space] + MNXM1103104 [extracellular space] | several | - | HLX51_03750 | -
MNXR188992_c5 | H+-e0 [extracellular space] + MNXM1103104 [extracellular space] → MNXM1 [cytosol_5] + MNXM1103104 [cytosol_5] | several | - | HLX47_RS00595 and HLX47_RS00600 | -
MNXR188992_c5_r | MNXM1 [cytosol_5] + MNXM1103104 [cytosol_5] → H+-e0 [extracellular space] + MNXM1103104 [extracellular space] | several | - | HLX47_RS04670 or HLX47_RS03575 or HLX47_RS09365 or HLX47_RS12715 | -
MNXR188994_c5 | Na+-e0 [extracellular space] + MNXM1103104 [extracellular space] → MNXM1103104 [cytosol_5] + MNXM27 [cytosol_5] | several | - | HLX47_RS09445 | -
MNXR188994_c5_r | MNXM1103104 [cytosol_5] + MNXM27 [cytosol_5] → Na+-e0 [extracellular space] + MNXM1103104 [extracellular space] | several | - | HLX47_RS02115 or HLX47_RS05275 or HLX47_RS05540 or HLX47_RS05580 or HLX47_RS12220 or HLX47_RS13135 or HLX47_RS13245 or HLX47_RS13790 | -
MNXR188992_c1 | H+-e0 [extracellular space] + MNXM1103104 [extracellular space] → MNXM1 [cytosol_1] + MNXM1103104 [cytosol_1] | several | - | HLX43_03370 or HLX43_04175 | -
MNXR188992_c1_r | MNXM1 [cytosol_1] + MNXM1103104 [cytosol_1] → H+-e0 [extracellular space] + MNXM1103104 [extracellular space] | several | - | HLX43_00555 or HLX43_01085 or HLX43_13210 | -
MNXR188994_c1 | Na+-e0 [extracellular space] + MNXM1103104 [extracellular space] → MNXM1103104 [cytosol_1] + MNXM27 [cytosol_1] | several | - | HLX43_04915 | -
MNXR188994_c1_r | MNXM1103104 [cytosol_1] + MNXM27 [cytosol_1] → Na+-e0 [extracellular space] + MNXM1103104 [extracellular space] | several | - | HLX43_11540 | -
MNXR100261_c2 | Na+-e0 [extracellular space] + L-Glutamine-e0 [extracellular space] → MNXM37 [cytosol_2] + MNXM27 [cytosol_2] | several | - | HLX44_RS19335 | -
MNXR137699_c2 | MNXM1 [cytosol_2] + MNXM10 [cytosol_2] + 2 MNXM27 [cytosol_2] + MNXM232 [cytosol_2] → 2 Na+-e0 [extracellular space] + MNXM8 [cytosol_2] + MNXM191 [cytosol_2] | several | - | HLX44_RS10945 | -
MNXR97031_c2 | 2 MNXM1 [cytosol_2] + 0.5 MNXM735438 [cytosol_2] + MNXM191 [cytosol_2] → 2 H+-e0 [extracellular space] + H2O [cytosol_2] + MNXM232 [cytosol_2] | several | - | HLX44_RS07475 | -
MNXR96106_c2 | H+-e0 [extracellular space] + L-Aspartate-e0 [extracellular space] → MNXM1 [cytosol_2] + MNXM1108206 [cytosol_2] | several | - | HLX44_RS17480 or HLX44_RS19335 | -
MNXR96106_c2_r | MNXM1 [cytosol_2] + MNXM1108206 [cytosol_2] → H+-e0 [extracellular space] + L-Aspartate-e0 [extracellular space] | several | - | HLX44_RS05715 or HLX44_RS12065 or HLX44_RS17515 | -
MNXR96103_c2 | L-Aspartate-e0 [extracellular space] + H2O [cytosol_2] + MNXM3 [cytosol_2] → MNXM1 [cytosol_2] + MNXM9 [cytosol_2] + MNXM40333 [cytosol_2] + MNXM1108206 [cytosol_2] | several | - | HLX44_RS04925 or HLX44_RS09940 or HLX44_RS12125 or HLX44_RS18630 | -
MNXR100753_c2 | 2 MNXM1 [cytosol_2] + MNXM1108018 [cytosol_2] + MNXM232 [cytosol_2] → 2 H+-e0 [extracellular space] + MNXM191 [cytosol_2] | several | - | HLX44_RS09885 or HLX44_RS11325 or HLX44_RS16630 | -
MNXR191136_c2 | H+-e0 [extracellular space] + L-Leucine-e0 [extracellular space] → MNXM1 [cytosol_2] + MNXM1106761 [cytosol_2] | several | - | HLX44_RS06850 or HLX44_RS05715 or HLX44_RS11245 or HLX44_RS17515 or HLX44_RS17865 or HLX44_RS18130 | -
MNXR191142_c2 | H+-e0 [extracellular space] + MNXM1106761 [cytosol_2] → L-Leucine-e0 [extracellular space] + MNXM1 [cytosol_2] | several | - | HLX44_RS03785 or HLX44_RS13355 | -
nonpolar-amino-acid-transporting ATPase | ATP-c0 [c 8] + H2O-c0 [c 8] + L-Leucine-e0 [extracellular space] → H+-c0 [c 8] + L-Leucine-c0 [c 8] + ADP-c0 [c 8] + Phosphate-c0 [c 8] | several | - | HLX50_19340 or HLX50_21555 | -
MNXR191138_c2 | L-Leucine-e0 [extracellular space] + Na+-e0 [extracellular space] → MNXM1106761 [cytosol_2] + MNXM27 [cytosol_2] | several | - | HLX44_RS12990 | -
MNXR191138_c2_r | MNXM1106761 [cytosol_2] + MNXM27 [cytosol_2] → L-Leucine-e0 [extracellular space] + Na+-e0 [extracellular space] | several | - | HLX44_RS08665 or HLX44_RS17515 | -
MNXR191134_c3 | L-Leucine-e0 [extracellular space] + H2O [cytosol_3] + MNXM3 [cytosol_3] → MNXM1 [cytosol_3] + MNXM9 [cytosol_3] + MNXM40333 [cytosol_3] + MNXM1106761 [cytosol_3] | several | - | HLX45_06500 or HLX45_07740 | -
MNXR141845_c3 | Nitrite-e0 [extracellular space] + 2 MNXM1 [cytosol_3] + MNXM731962 [cytosol_3] → NO-e0 [extracellular space] + H2O-e0 [extracellular space] + MNXM731953 [cytosol_3] | several | - | HLX45_06065 or HLX45_10955 | -
MNXR98641_c11 | H2O-e0 [extracellular space] → H2O [cytosol_11] | several | - | HRD57_12055 | -
MNXR98641_c7 | H2O-e0 [extracellular space] → H2O [cytosol_7] | several | - | - | -
MNXR98641_c6 | H2O-e0 [extracellular space] → H2O [cytosol_6] | several | - | - | -
MNXR98641_c14 | H2O-e0 [extracellular space] → H2O [cytosol_14] | several | - | - | -
MNXR98641_c10 | H2O-e0 [extracellular space] → H2O [cytosol_10] | several | - | - | -
MNXR98641_c5 | H2O-e0 [extracellular space] → H2O [cytosol_5] | several | - | - | -
MNXR98641_c12 | H2O-e0 [extracellular space] → H2O [cytosol_12] | several | - | - | -
MNXR163178_e13 | H2O-e0 [extracellular space] + MNXM1137672 [cytosol_13] → Phosphate-e0 [extracellular space] + 3 MNXM1 [cytosol_13] + MNXM733031 [cytosol_13] | several | - | HLV40_RS02000 and HLV40_RS11620 and HLV40_RS11625 | -
MNXR141845_c13 | Nitrite-e0 [extracellular space] + 2 MNXM1 [cytosol_13] + MNXM731962 [cytosol_13] → NO-e0 [extracellular space] + H2O-e0 [extracellular space] + MNXM731953 [cytosol_13] | several | - | HLV40_RS14245 | -
MNXR98641_c13 | H2O-e0 [extracellular space] → H2O [cytosol_13] | several | - | - | -
MNXR98641_c1 | H2O-e0 [extracellular space] → H2O [cytosol_1] | several | - | - | -
MNXR100951_c13 | K+-e0 [extracellular space] + MNXM1 [cytosol_13] → H+-e0 [extracellular space] + MNXM95 [cytosol_13] | several | - | HLV40_RS10360 or HLV40_RS10735 | -
MNXR100822_c2 | H+-e0 [extracellular space] + L-Isoleucine-e0 [extracellular space] → MNXM1 [cytosol_2] + MNXM728337 [cytosol_2] | several | - | HLX44_RS03050 or HLX44_RS17515 | -
MNXR100754_c2 | 2 MNXM1 [cytosol_2] + MNXM1108018 [cytosol_2] + MNXM509 [cytosol_2] → 2 H+-e0 [extracellular space] + MNXM223 [cytosol_2] | several | - | HLX44_RS06135 or HLX44_RS10570 or HLX44_RS11245 or HLX44_RS18130 | -
MNXR100300_c2 | H+-e0 [extracellular space] + L-Glutamate-e0 [extracellular space] → MNXM1 [cytosol_2] + MNXM741173 [cytosol_2] | several | - | HLX44_RS04150 or HLX44_RS04220 or HLX44_RS09055 or HLX44_RS14605 or HLX44_RS14965 or HLX44_RS15980 or HLX44_RS19720 or HLX44_RS03590 | -
MNXR100755_c2 | 2 MNXM1 [cytosol_2] + MNXM1108018 [cytosol_2] + MNXM2178 [cytosol_2] → 2 H+-e0 [extracellular space] + MNXM558 [cytosol_2] | several | - | HLX44_RS18150 | -
MNXR104850_c2 | H+-e0 [extracellular space] + L-Threonine-e0 [extracellular space] → MNXM1 [cytosol_2] + MNXM142 [cytosol_2] | several | - | HLX44_RS04150 or HLX44_RS04220 or HLX44_RS09055 or HLX44_RS14605 or HLX44_RS14965 or HLX44_RS15980 or HLX44_RS19720 or HLX44_RS03590 | -
MNXR104851_c2 | H+-e0 [extracellular space] + MNXM142 [cytosol_2] → L-Threonine-e0 [extracellular space] + MNXM1 [cytosol_2] | several | - | - | -
ATP phosphohydrolase (polar-amino-acid-importing) | ATP-c0 [c 8] + H2O-c0 [c 8] + L-Threonine-e0 [extracellular space] → H+-c0 [c 8] + L-Threonine-c0 [c 8] + ADP-c0 [c 8] + Phosphate-c0 [c 8] | several | - | HLX50_03260 or HLX50_14990 or HLX50_20295 or HLX50_22670 | -
MNXR104849_c2 | L-Threonine-e0 [extracellular space] + H2O [cytosol_2] + MNXM3 [cytosol_2] → MNXM1 [cytosol_2] + MNXM9 [cytosol_2] + MNXM40333 [cytosol_2] + MNXM142 [cytosol_2] | several | - | HLX44_RS01925 or HLX44_RS03775 or HLX44_RS03770 or HLX44_RS03725 or HLX44_RS02170 or HLX44_RS02990 or HLX44_RS03015 or HLX44_RS03150 or HLX44_RS04800 or HLX44_RS04465 or HLX44_RS04625 or HLX44_RS06580 or HLX44_RS06365 or HLX44_RS05785 or HLX44_RS06150 or HLX44_RS09025 or HLX44_RS11280 or HLX44_RS11415 or HLX44_RS11750 or HLX44_RS11795 or HLX44_RS12125 or HLX44_RS12445 or HLX44_RS14405 or HLX44_RS16375 or HLX44_RS16850 or HLX44_RS16775 or HLX44_RS17955 or HLX44_RS18805 or HLX44_RS19435 or HLX44_RS20180 or HLX44_RS20680 or HLX44_RS20660 or HLX44_RS21960 or HLX44_RS01175 or HLX44_RS02240 or HLX44_RS06015 or HLX44_RS06005 or HLX44_RS05960 or HLX44_RS08690 or HLX44_RS10960 or HLX44_RS16005 | -
MNXR104850_c2_r | MNXM1 [cytosol_2] + MNXM142 [cytosol_2] → H+-e0 [extracellular space] + L-Threonine-e0 [extracellular space] | several | - | HLX44_RS04150 or HLX44_RS04220 or HLX44_RS09055 or HLX44_RS14605 or HLX44_RS14965 or HLX44_RS15980 or HLX44_RS19720 or HLX44_RS07790 | -
MNXR104842_c2 | L-Threonine-e0 [extracellular space] + Na+-e0 [extracellular space] → MNXM142 [cytosol_2] + MNXM27 [cytosol_2] | several | - | HLX44_RS08935 | -
MNXR104842_c2_r | MNXM142 [cytosol_2] + MNXM27 [cytosol_2] → L-Threonine-e0 [extracellular space] + Na+-e0 [extracellular space] | several | - | HLX44_RS22860 | -
MNXR104849_c3 | L-Threonine-e0 [extracellular space] + H2O [cytosol_3] + MNXM3 [cytosol_3] → MNXM1 [cytosol_3] + MNXM9 [cytosol_3] + MNXM40333 [cytosol_3] + MNXM142 [cytosol_3] | several | - | HLX45_00700 | -
MNXR104851_c3 | H+-e0 [extracellular space] + MNXM142 [cytosol_3] → L-Threonine-e0 [extracellular space] + MNXM1 [cytosol_3] | several | - | HLX45_08855 | -
MNXR104850_c3 | H+-e0 [extracellular space] + L-Threonine-e0 [extracellular space] → MNXM1 [cytosol_3] + MNXM142 [cytosol_3] | several | - | HLX45_06040 or HLX45_07415 or HLX45_07695 or HLX45_08895 or HLX45_09665 or HLX45_12545 or HLX45_12970 or HLX45_14965 or HLX45_02620 | -
MNXR104850_c3_r | MNXM1 [cytosol_3] + MNXM142 [cytosol_3] → H+-e0 [extracellular space] + L-Threonine-e0 [extracellular space] | several | - | HLX45_06040 or HLX45_07415 or HLX45_07695 or HLX45_08895 or HLX45_09665 or HLX45_12545 or HLX45_12970 or HLX45_14965 or HLX45_04935 | -
MNXR104842_c3 | L-Threonine-e0 [extracellular space] + Na+-e0 [extracellular space] → MNXM142 [cytosol_3] + MNXM27 [cytosol_3] | several | - | HLX45_08855 | -
MNXR104842_c3_r | MNXM142 [cytosol_3] + MNXM27 [cytosol_3] → L-Threonine-e0 [extracellular space] + Na+-e0 [extracellular space] | several | - | HLX45_01400 or HLX45_02140 or HLX45_05525 or HLX45_06820 or HLX45_07510 or HLX45_13045 or HLX45_13260 | -
MNXR104849_c4 | L-Threonine-e0 [extracellular space] + H2O [cytosol_4] + MNXM3 [cytosol_4] → MNXM1 [cytosol_4] + MNXM9 [cytosol_4] + MNXM40333 [cytosol_4] + MNXM142 [cytosol_4] | several | - | HLX46_RS04750 | -
MNXR104851_c4 | H+-e0 [extracellular space] + MNXM142 [cytosol_4] → L-Threonine-e0 [extracellular space] + MNXM1 [cytosol_4] | several | - | - | -
MNXR104850_c4 | H+-e0 [extracellular space] + L-Threonine-e0 [extracellular space] → MNXM1 [cytosol_4] + MNXM142 [cytosol_4] | several | - | (HLX46_RS01000 or HLX46_RS01005 or HLX46_RS01010 or HLX46_RS01045 or HLX46_RS08715 or HLX46_RS11560) and (HLX46_RS01045 or HLX46_RS01920) | -
MNXR104850_c4_r | MNXM1 [cytosol_4] + MNXM142 [cytosol_4] → H+-e0 [extracellular space] + L-Threonine-e0 [extracellular space] | several | - | (HLX46_RS01000 or HLX46_RS01005 or HLX46_RS01010 or HLX46_RS01045 or HLX46_RS08715 or HLX46_RS11560) and (HLX46_RS01045 or HLX46_RS01920) | -
MNXR104842_c4 | L-Threonine-e0 [extracellular space] + Na+-e0 [extracellular space] → MNXM142 [cytosol_4] + MNXM27 [cytosol_4] | several | - | - | -
MNXR104842_c4_r | MNXM142 [cytosol_4] + MNXM27 [cytosol_4] → L-Threonine-e0 [extracellular space] + Na+-e0 [extracellular space] | several | - | HLX46_RS00205 or HLX46_RS01905 or HLX46_RS03685 or HLX46_RS03775 or HLX46_RS08810 or HLX46_RS13285 | -
MNXR104849_c11 | L-Threonine-e0 [extracellular space] + H2O [cytosol_11] + MNXM3 [cytosol_11] → MNXM1 [cytosol_11] + MNXM40333 [cytosol_11] + MNXM9 [cytosol_11] + MNXM142 [cytosol_11] | several | - | HRD57_12280 or HRD57_01645 | -
MNXR105005_e11 | MNXM76 [extracellular space] + MNXM1 [cytosol_11] → H+-e0 [extracellular space] + MNXM76 [cytosol_11] | several | - | HRD57_05435 | -
MNXR105003_c2 | H+-e0 [extracellular space] + MNXM76 [extracellular space] → MNXM1 [cytosol_2] + MNXM76 [cytosol_2] | several | - | HLX44_RS04150 or HLX44_RS04220 or HLX44_RS09055 or HLX44_RS14605 or HLX44_RS14965 or HLX44_RS15980 or HLX44_RS19720 or HLX44_RS03590 | -
MNXR101508_c2 | Mg-e0 [extracellular space] + 2 MNXM1 [cytosol_2] → 2 H+-e0 [extracellular space] + MNXM653 [cytosol_2] | several | - | - | -
MNXR95953_c2 | H+-e0 [extracellular space] + L-Arginine-e0 [extracellular space] → MNXM1 [cytosol_2] + MNXM739527 [cytosol_2] | several | - | HLX44_RS04150 or HLX44_RS04220 or HLX44_RS09055 or HLX44_RS14605 or HLX44_RS14965 or HLX44_RS15980 or HLX44_RS19720 or HLX44_RS03590 | -
MNXR142948_c2 | MNXM1 [cytosol_2] + MNXM738432 [cytosol_2] → H+-e0 [extracellular space] + Deoxycholate-e0 [extracellular space] | several | - | HLX44_RS09840 | -
MNXR101267_c2 | H+-e0 [extracellular space] + MNXM1106164 [cytosol_2] → L-Lysine-e0 [extracellular space] + MNXM1 [cytosol_2] | several | - | HLX44_RS04150 or HLX44_RS04220 or HLX44_RS09055 or HLX44_RS14605 or HLX44_RS14965 or HLX44_RS15980 or HLX44_RS19720 or HLX44_RS03590 | -
MNXR101265_c2 | L-Lysine-e0 [extracellular space] + H2O [cytosol_2] + MNXM3 [cytosol_2] → MNXM1 [cytosol_2] + MNXM9 [cytosol_2] + MNXM40333 [cytosol_2] + MNXM1106164 [cytosol_2] | several | - | HLX44_RS02510 or HLX44_RS06045 or HLX44_RS20185 | -
MNXR101266_c2_r | MNXM1 [cytosol_2] + MNXM1106164 [cytosol_2] → H+-e0 [extracellular space] + L-Lysine-e0 [extracellular space] | several | - | HLX44_RS14300 or HLX44_RS17865 or HLX44_RS19445 | -
MNXR101266_c2 | H+-e0 [extracellular space] + L-Lysine-e0 [extracellular space] → MNXM1 [cytosol_2] + MNXM1106164 [cytosol_2] | several | - | HLX44_RS07920 | -
MNXR105409_c2 | MNXM1 [cytosol_2] + MNXM735592 [cytosol_2] → H+-e0 [extracellular space] + Cholate-e0 [extracellular space] | several | - | HLX44_RS13430 or HLX44_RS16650 | -
MNXR146002_c2 | H+-e0 [extracellular space] + MNXM741664 [extracellular space] → MNXM1 [cytosol_2] + MNXM741664 [cytosol_2] | several | - | HLX44_RS15835 | -
rxn90021_c2 | 2 MNXM1 [cytosol_2] + 0.5 MNXM735438 [cytosol_2] + MNXM558 [cytosol_2] → 2 H+-e0 [extracellular space] + H2O [cytosol_2] + MNXM2178 [cytosol_2] | several | - | HLX44_RS11060 | -
MNXR104352_c2 | H+-e0 [extracellular space] + L-Serine-e0 [extracellular space] → MNXM1 [cytosol_2] + MNXM737787 [cytosol_2] | several | - | HLX44_RS04150 or HLX44_RS04220 or HLX44_RS09055 or HLX44_RS14605 or HLX44_RS14965 or HLX44_RS15980 or HLX44_RS19720 or HLX44_RS15835 | -
rxn90055_c2 | 4 Na+-e0 [extracellular space] + MNXM1 [cytosol_2] + MNXM9 [cytosol_2] + MNXM40333 [cytosol_2] → H2O [cytosol_2] + MNXM3 [cytosol_2] + 4 MNXM27 [cytosol_2] | several | - | HLX44_RS16515 | -
rxn90096_c2 | H+-e0 [extracellular space] + MNXM1107904 [cytosol_2] + MNXM27 [cytosol_2] → Na+-e0 [extracellular space] + MNXM13 [cytosol_2] + MNXM1106156 [cytosol_2] | several | - | - | -
MNXR96810_c2_r | MNXM13 [cytosol_2] → CO2-e0 [extracellular space] | several | - | - | -
CO2 transporter via diffusion | CO2-e0 [extracellular space] → CO2-c0 [c 8] | several | - | - | -
CO2 transporter via diffusion | CO2-c0 [c 8] → CO2-e0 [extracellular space] | several | - | - | -
MNXR96810_c2 | CO2-e0 [extracellular space] → MNXM13 [cytosol_2] | several | - | - | -
export_MNXM13_2 | MNXM13 [cytosol_2] → CO2-e0 [extracellular space] | several | - | - | -
MNXR96810_c3 | CO2-e0 [extracellular space] → MNXM13 [cytosol_3] | several | - | - | -
MNXR96810_c3_r | MNXM13 [cytosol_3] → CO2-e0 [extracellular space] | several | - | - | -
MNXR96810_c9 | CO2-e0 [extracellular space] → MNXM13 [cytosol_9] | several | - | - | -
MNXR96810_c9_r | MNXM13 [cytosol_9] → CO2-e0 [extracellular space] | several | - | - | -
MNXR96810_c4 | CO2-e0 [extracellular space] → MNXM13 [cytosol_4] | several | - | - | -
MNXR96810_c4_r | MNXM13 [cytosol_4] → CO2-e0 [extracellular space] | several | - | - | -
MNXR96810_c11 | CO2-e0 [extracellular space] → MNXM13 [cytosol_11] | several | - | HRD57_02925 or HRD57_07125 or HRD57_00500 or HRD57_09005 | -
MNXR96810_c11_r | MNXM13 [cytosol_11] → CO2-e0 [extracellular space] | several | - | - | -
MNXR96810_c7 | CO2-e0 [extracellular space] → MNXM13 [cytosol_7] | several | - | - | -
MNXR96810_c7_r | MNXM13 [cytosol_7] → CO2-e0 [extracellular space] | several | - | - | -
MNXR96810_c6 | CO2-e0 [extracellular space] → MNXM13 [cytosol_6] | several | - | - | -
MNXR96810_c6_r | MNXM13 [cytosol_6] → CO2-e0 [extracellular space] | several | - | - | -
MNXR96810_c14 | CO2-e0 [extracellular space] → MNXM13 [cytosol_14] | several | - | - | -
MNXR96810_c14_r | MNXM13 [cytosol_14] → CO2-e0 [extracellular space] | several | - | - | -
MNXR96810_c10 | CO2-e0 [extracellular space] → MNXM13 [cytosol_10] | several | - | - | -
MNXR96810_c10_r | MNXM13 [cytosol_10] → CO2-e0 [extracellular space] | several | - | - | -
MNXR96810_c5 | CO2-e0 [extracellular space] → MNXM13 [cytosol_5] | several | - | - | -
MNXR96810_c5_r | MNXM13 [cytosol_5] → CO2-e0 [extracellular space] | several | - | - | -
MNXR96810_c12 | CO2-e0 [extracellular space] → MNXM13 [cytosol_12] | several | - | - | -
MNXR96810_c12_r | MNXM13 [cytosol_12] → CO2-e0 [extracellular space] | several | - | - | -
MNXR96810_c13 | CO2-e0 [extracellular space] → MNXM13 [cytosol_13] | several | - | - | -
MNXR96810_c13_r | MNXM13 [cytosol_13] → CO2-e0 [extracellular space] | several | - | - | -
MNXR96810_c1 | CO2-e0 [extracellular space] → MNXM13 [cytosol_1] | several | - | - | -
MNXR96810_c1_r | MNXM13 [cytosol_1] → CO2-e0 [extracellular space] | several | - | - | -
export_MNXM13_1 | MNXM13 [cytosol_1] → CO2-e0 [extracellular space] | several | - | - | -
export_MNXM13_13 | MNXM13 [cytosol_13] → CO2-e0 [extracellular space] | several | - | - | -
export_MNXM13_12 | MNXM13 [cytosol_12] → CO2-e0 [extracellular space] | several | - | - | -
export_MNXM13_5 | MNXM13 [cytosol_5] → CO2-e0 [extracellular space] | several | - | - | -
export_MNXM13_10 | MNXM13 [cytosol_10] → CO2-e0 [extracellular space] | several | - | - | -
export_MNXM13_14 | MNXM13 [cytosol_14] → CO2-e0 [extracellular space] | several | - | - | -
export_MNXM13_6 | MNXM13 [cytosol_6] → CO2-e0 [extracellular space] | several | - | - | -
export_MNXM13_7 | MNXM13 [cytosol_7] → CO2-e0 [extracellular space] | several | - | - | -
export_MNXM13_11 | MNXM13 [cytosol_11] → CO2-e0 [extracellular space] | several | - | - | -
export_MNXM13_4 | MNXM13 [cytosol_4] → CO2-e0 [extracellular space] | several | - | - | -
export_MNXM13_9 | MNXM13 [cytosol_9] → CO2-e0 [extracellular space] | several | - | - | -
export_MNXM13_3 | MNXM13 [cytosol_3] → CO2-e0 [extracellular space] | several | - | - | -
MNXM13 transport by diffusion | CO2-c0 [c 8] → CO2-e0 [extracellular space] | several | - | - | -
MNXR103197_c2 | L-Proline-e0 [extracellular space] + Na+-e0 [extracellular space] → MNXM114 [cytosol_2] + MNXM27 [cytosol_2] | several | - | HLX44_RS19335 | -
MNXR103197_c2_r | MNXM114 [cytosol_2] + MNXM27 [cytosol_2] → L-Proline-e0 [extracellular space] + Na+-e0 [extracellular space] | several | - | HLX44_RS04825 or HLX44_RS06595 or HLX44_RS11245 or HLX44_RS12065 or HLX44_RS17515 or HLX44_RS18130 | -
MNXR103210_c2 | L-Proline-e0 [extracellular space] + H2O [cytosol_2] + MNXM3 [cytosol_2] → MNXM1 [cytosol_2] + MNXM9 [cytosol_2] + MNXM40333 [cytosol_2] + MNXM114 [cytosol_2] | several | - | HLX44_RS19720 | -
MNXR146138_c2_r | MNXM1 [cytosol_2] + MNXM114 [cytosol_2] → H+-e0 [extracellular space] + L-Proline-e0 [extracellular space] | several | - | HLX44_RS09845 | -
MNXR146138_c2 | H+-e0 [extracellular space] + L-Proline-e0 [extracellular space] → MNXM1 [cytosol_2] + MNXM114 [cytosol_2] | several | - | HLX44_RS14190 or HLX44_RS17770 or HLX44_RS19995 | -
rxn90057_c2 | 4 MNXM1 [cytosol_2] + 2 MNXM169 [cytosol_2] → 2 H+-e0 [extracellular space] + MNXM1108018 [cytosol_2] + 2 MNXM178 [cytosol_2] | several | - | HLX44_RS02040 or HLX44_RS04635 or HLX44_RS11395 or HLX44_RS11525 | -
MNXR100495_c2 | MNXM1108018 [cytosol_2] → H2-e0 [extracellular space] | several | - | HLX44_RS07920 or HLX44_RS10430 | -
hydrogen transport via diffusion (extracellular to periplasm) | H2-e0 [extracellular space] → H2-c0 [c 8] | several | - | - | -
hydrogen transport via diffusion (extracellular to periplasm) | H2-c0 [c 8] → H2-e0 [extracellular space] | several | - | - | -
MNXR100495_c2_r | H2-e0 [extracellular space] → MNXM1108018 [cytosol_2] | several | - | HLX44_RS11390 | -
rxn90057_c2_r | 2 H+-e0 [extracellular space] + MNXM1108018 [cytosol_2] + 2 MNXM178 [cytosol_2] → 4 MNXM1 [cytosol_2] + 2 MNXM169 [cytosol_2] | several | - | - | -
rxn90058_c2 | 3 MNXM1 [cytosol_2] + MNXM1145 [cytosol_2] + MNXM2014 [cytosol_2] → 2 H+-e0 [extracellular space] + MNXM1933 [cytosol_2] + MNXM399 [cytosol_2] + MNXM921 [cytosol_2] | several | - | HLX44_RS17360 | -
rxn90058_c2_r | 2 H+-e0 [extracellular space] + MNXM1933 [cytosol_2] + MNXM399 [cytosol_2] + MNXM921 [cytosol_2] → 3 MNXM1 [cytosol_2] + MNXM1145 [cytosol_2] + MNXM2014 [cytosol_2] | several | - | - | -
rxn90076_c2 | MNXM1 [cytosol_2] + MNXM10 [cytosol_2] + MNXM166689 [extracellular space] → MNXM8 [cytosol_2] + MNXM18754 [extracellular space] | several | - | - | -
rxn90076_c2_r | MNXM8 [cytosol_2] + MNXM18754 [extracellular space] → MNXM1 [cytosol_2] + MNXM10 [cytosol_2] + MNXM166689 [extracellular space] | several | - | - | -
MNXR104805_c2 | 2 H+-e0 [extracellular space] + MNXM5 [cytosol_2] + MNXM10 [cytosol_2] → 2 MNXM1 [cytosol_2] + MNXM738702 [cytosol_2] + MNXM8 [cytosol_2] | several | - | - | -
MNXR191136_c2_r | MNXM1 [cytosol_2] + MNXM1106761 [cytosol_2] → H+-e0 [extracellular space] + L-Leucine-e0 [extracellular space] | several | - | HLX44_RS04150 or HLX44_RS04220 or HLX44_RS09055 or HLX44_RS14605 or HLX44_RS14965 or HLX44_RS15980 or HLX44_RS19720 or HLX44_RS15835 | -
MNXR191142_e9 | L-Leucine-e0 [extracellular space] + MNXM1 [cytosol_9] → H+-e0 [extracellular space] + MNXM1106761 [cytosol_9] | several | - | ((HLX52_00095 or HLX52_00555 or HLX52_02300 or HLX52_02960 or HLX52_03200 or HLX52_04335 or HLX52_07000 or HLX52_07620 or HLX52_08980 or HLX52_10925 or HLX52_11135 or HLX52_13340 or HLX52_13840) and HLX52_02135 and HLX52_04370 and HLX52_04375 and (HLX52_04380 or HLX52_05305) and HLX52_05300 and HLX52_08570 and HLX52_12510) or HLX52_09440 | -
MNXR103053_c2 | H+-e0 [extracellular space] + MNXM734864 [extracellular space] → MNXM1 [cytosol_2] + MNXM734864 [cytosol_2] | several | - | HLX44_RS04150 or HLX44_RS04220 or HLX44_RS09055 or HLX44_RS14605 or HLX44_RS14965 or HLX44_RS15980 or HLX44_RS19720 or HLX44_RS15835 | -
MNXR100822_c2_r | MNXM1 [cytosol_2] + MNXM728337 [cytosol_2] → H+-e0 [extracellular space] + L-Isoleucine-e0 [extracellular space] | several | - | HLX44_RS04150 or HLX44_RS04220 or HLX44_RS09055 or HLX44_RS14605 or HLX44_RS14965 or HLX44_RS15980 or HLX44_RS19720 or HLX44_RS15835 | -
MNXR102872_c2 | 2 H+-e0 [extracellular space] + Phosphate-e0 [extracellular space] → 2 MNXM1 [cytosol_2] + MNXM9 [cytosol_2] | several | - | HLX44_RS04150 or HLX44_RS04220 or HLX44_RS09055 or HLX44_RS14605 or HLX44_RS14965 or HLX44_RS15980 or HLX44_RS19720 or HLX44_RS15835 | -
MNXR100300_c2_r | MNXM1 [cytosol_2] + MNXM741173 [cytosol_2] → H+-e0 [extracellular space] + L-Glutamate-e0 [extracellular space] | several | - | HLX44_RS04150 or HLX44_RS04220 or HLX44_RS09055 or HLX44_RS14605 or HLX44_RS14965 or HLX44_RS15980 or HLX44_RS19720 or HLX44_RS15835 | -
MNXR103385_c2 | H+-e0 [extracellular space] + Pyruvate-e0 [extracellular space] → MNXM1 [cytosol_2] + MNXM23 [cytosol_2] | several | - | HLX44_RS02510 or HLX44_RS06045 or HLX44_RS05960 or HLX44_RS07920 | -
MNXR105003_c2_r | MNXM1 [cytosol_2] + MNXM76 [cytosol_2] → H+-e0 [extracellular space] + MNXM76 [extracellular space] | several | - | HLX44_RS04150 or HLX44_RS04220 or HLX44_RS09055 or HLX44_RS14605 or HLX44_RS14965 or HLX44_RS15980 or HLX44_RS19720 or HLX44_RS07790 | -
MNXR100334_c2 | H+-e0 [extracellular space] + MNXM222 [extracellular space] → MNXM1 [cytosol_2] + MNXM222 [cytosol_2] | several | - | HLX44_RS02045 or HLX44_RS01705 or HLX44_RS10895 or HLX44_RS13825 | -
MNXR95953_c2_r | MNXM1 [cytosol_2] + MNXM739527 [cytosol_2] → H+-e0 [extracellular space] + L-Arginine-e0 [extracellular space] | several | - | HLX44_RS04150 or HLX44_RS04220 or HLX44_RS09055 or HLX44_RS14605 or HLX44_RS14965 or HLX44_RS15980 or HLX44_RS19720 or HLX44_RS07790 | -
MNXR95661_c2 | 2 H+-e0 [extracellular space] + 2-Oxoglutarate-e0 [extracellular space] → 2 MNXM1 [cytosol_2] + MNXM20 [cytosol_2] | several | - | HLX44_RS01175 or HLX44_RS02240 or HLX44_RS04625 or HLX44_RS06365 or HLX44_RS06015 or HLX44_RS06005 or HLX44_RS05960 or HLX44_RS06150 or HLX44_RS08690 or HLX44_RS10960 or HLX44_RS12125 or HLX44_RS16005 | -
MNXR146002_c2_r | MNXM1 [cytosol_2] + MNXM741664 [cytosol_2] → H+-e0 [extracellular space] + MNXM741664 [extracellular space] | several | - | HLX44_RS04150 or HLX44_RS04220 or HLX44_RS09055 or HLX44_RS14605 or HLX44_RS14965 or HLX44_RS15980 or HLX44_RS19720 or HLX44_RS07790 | -
MNXR97135_c2 | H+-e0 [extracellular space] + MNXM1105731 [extracellular space] → MNXM1 [cytosol_2] + MNXM1105731 [cytosol_2] | several | - | HLX44_RS02470 or HLX44_RS05985 or HLX44_RS14770 or HLX44_RS15315 or HLX44_RS15345 or HLX44_RS17770 | -
MNXR97135_c2_r | MNXM1 [cytosol_2] + MNXM1105731 [cytosol_2] → H+-e0 [extracellular space] + MNXM1105731 [extracellular space] | several | - | HLX44_RS08645 | -
MNXR137617_c2 | Na+-e0 [extracellular space] + MNXM1105731 [extracellular space] → MNXM1105731 [cytosol_2] + MNXM27 [cytosol_2] | several | - | HLX44_RS14700 | -
MNXR137617_c2_r | MNXM1105731 [cytosol_2] + MNXM27 [cytosol_2] → Na+-e0 [extracellular space] + MNXM1105731 [extracellular space] | several | - | HLX44_RS03490 or HLX44_RS03485 or HLX44_RS10335 | -
MNXR97135_c3 | H+-e0 [extracellular space] + MNXM1105731 [extracellular space] → MNXM1 [cytosol_3] + MNXM1105731 [cytosol_3] | several | - | - | -
MNXR97135_c3_r | MNXM1 [cytosol_3] + MNXM1105731 [cytosol_3] → H+-e0 [extracellular space] + MNXM1105731 [extracellular space] | several | - | HLX45_05920 | -
MNXR137617_c3 | Na+-e0 [extracellular space] + MNXM1105731 [extracellular space] → MNXM1105731 [cytosol_3] + MNXM27 [cytosol_3] | several | - | HLX45_07865 or HLX45_12355 | -
MNXR137617_c3_r | MNXM1105731 [cytosol_3] + MNXM27 [cytosol_3] → Na+-e0 [extracellular space] + MNXM1105731 [extracellular space] | several | - | HLX45_05895 or HLX45_06825 | -
MNXR97135_c4 | H+-e0 [extracellular space] + MNXM1105731 [extracellular space] → MNXM1 [cytosol_4] + MNXM1105731 [cytosol_4] | several | - | HLX46_RS06960 | -
MNXR97135_c4_r | MNXM1 [cytosol_4] + MNXM1105731 [cytosol_4] → H+-e0 [extracellular space] + MNXM1105731 [extracellular space] | several | - | HLX46_RS05905 or HLX46_RS10160 | -
MNXR137617_c4 | Na+-e0 [extracellular space] + MNXM1105731 [extracellular space] → MNXM1105731 [cytosol_4] + MNXM27 [cytosol_4] | several | - | HLX46_RS05705 | -
MNXR137617_c4_r | MNXM1105731 [cytosol_4] + MNXM27 [cytosol_4] → Na+-e0 [extracellular space] + MNXM1105731 [extracellular space] | several | - | HLX46_RS09200 | -
MNXR97135_c7 | H+-e0 [extracellular space] + MNXM1105731 [extracellular space] → MNXM1 [cytosol_7] + MNXM1105731 [cytosol_7] | several | - | HLX49_RS02925 | -
MNXR97135_c7_r | MNXM1 [cytosol_7] + MNXM1105731 [cytosol_7] → H+-e0 [extracellular space] + MNXM1105731 [extracellular space] | several | - | HLX49_RS00905 or HLX49_RS01585 or HLX49_RS14570 | -
MNXR137617_c7 | Na+-e0 [extracellular space] + MNXM1105731 [extracellular space] → MNXM1105731 [cytosol_7] + MNXM27 [cytosol_7] | several | - | HLX49_RS06010 or HLX49_RS05990 or HLX49_RS12535 or HLX49_RS12975 or HLX49_RS14125 | -
MNXR137617_c7_r | MNXM1105731 [cytosol_7] + MNXM27 [cytosol_7] → Na+-e0 [extracellular space] + MNXM1105731 [extracellular space] | several | - | HLX49_RS10380 | -
MNXR97135_c10 | H+-e0 [extracellular space] + MNXM1105731 [extracellular space] → MNXM1 [cytosol_10] + MNXM1105731 [cytosol_10] | several | - | (HLX51_01010 or HLX51_01895 or HLX51_01900 or HLX51_03325 or HLX51_06135) and HLX51_03330 and HLX51_12455 | -
MNXR97135_c10_r | MNXM1 [cytosol_10] + MNXM1105731 [cytosol_10] → H+-e0 [extracellular space] + MNXM1105731 [extracellular space] | several | - | HLX51_00365 | -
MNXR137617_c10 | Na+-e0 [extracellular space] + MNXM1105731 [extracellular space] → MNXM1105731 [cytosol_10] + MNXM27 [cytosol_10] | several | - | HLX51_04075 or HLX51_06890 or HLX51_07395 | -
MNXR137617_c10_r | MNXM1105731 [cytosol_10] + MNXM27 [cytosol_10] → Na+-e0 [extracellular space] + MNXM1105731 [extracellular space] | several | - | HLX51_02945 | -
MNXR97135_c5 | H+-e0 [extracellular space] + MNXM1105731 [extracellular space] → MNXM1 [cytosol_5] + MNXM1105731 [cytosol_5] | several | - | HLX47_RS05180 or HLX47_RS05735 or HLX47_RS13250 | -
MNXR97135_c5_r | MNXM1 [cytosol_5] + MNXM1105731 [cytosol_5] → H+-e0 [extracellular space] + MNXM1105731 [extracellular space] | several | - | HLX47_RS04545 or HLX47_RS05745 or HLX47_RS06260 or HLX47_RS11690 | -
MNXR137617_c5 | Na+-e0 [extracellular space] + MNXM1105731 [extracellular space] → MNXM1105731 [cytosol_5] + MNXM27 [cytosol_5] | several | - | - | -
MNXR137617_c5_r | MNXM1105731 [cytosol_5] + MNXM27 [cytosol_5] → Na+-e0 [extracellular space] + MNXM1105731 [extracellular space] | several | - | HLX47_RS02720 | -
MNXR97135_c1 | H+-e0 [extracellular space] + MNXM1105731 [extracellular space] → MNXM1 [cytosol_1] + MNXM1105731 [cytosol_1] | several | - | HLX43_12315 or HLX43_13395 | -
MNXR97135_c1_r | MNXM1 [cytosol_1] + MNXM1105731 [cytosol_1] → H+-e0 [extracellular space] + MNXM1105731 [extracellular space] | several | - | HLX43_00650 or HLX43_05480 | -
MNXR137617_c1 | Na+-e0 [extracellular space] + MNXM1105731 [extracellular space] → MNXM1105731 [cytosol_1] + MNXM27 [cytosol_1] | several | - | - | -
MNXR137617_c1_r | MNXM1105731 [cytosol_1] + MNXM27 [cytosol_1] → Na+-e0 [extracellular space] + MNXM1105731 [extracellular space] | several | - | HLX43_14545 | -
MNXR100823_c2 | Na+-e0 [extracellular space] + L-Isoleucine-e0 [extracellular space] → MNXM728337 [cytosol_2] + MNXM27 [cytosol_2] | several | - | HLX44_RS05395 or HLX44_RS16245 or HLX44_RS19745 or HLX44_RS22860 | -
MNXR102849_c2_r | MNXM9 [cytosol_2] + 2 MNXM27 [cytosol_2] → 2 Na+-e0 [extracellular space] + Phosphate-e0 [extracellular space] | several | - | HLX44_RS05395 or HLX44_RS16245 or HLX44_RS19745 or HLX44_RS22860 | -
MNXR105189_c2 | L-Valine-e0 [extracellular space] + Na+-e0 [extracellular space] → MNXM199 [cytosol_2] + MNXM27 [cytosol_2] | several | - | HLX44_RS05395 or HLX44_RS16245 or HLX44_RS19745 or HLX44_RS22860 | -
MNXR105189_c2_r | MNXM199 [cytosol_2] + MNXM27 [cytosol_2] → L-Valine-e0 [extracellular space] + Na+-e0 [extracellular space] | several | - | HLX44_RS03180 or HLX44_RS19220 or HLX44_RS19445 or HLX44_RS22860 | -
nonpolar-amino-acid-transporting ATPase | ATP-c0 [c 8] + H2O-c0 [c 8] + L-Valine-e0 [extracellular space] → H+-c0 [c 8] + L-Valine-c0 [c 8] + ADP-c0 [c 8] + Phosphate-c0 [c 8] | several | - | HLX50_03260 or HLX50_14990 or HLX50_20295 or HLX50_22670 | -
MNXM199 transport by diffusion | L-Valine-c0 [c 8] → L-Valine-e0 [extracellular space] | several | - | - | -
MNXR105187_c2 | L-Valine-e0 [extracellular space] + H2O [cytosol_2] + MNXM3 [cytosol_2] → MNXM1 [cytosol_2] + MNXM9 [cytosol_2] + MNXM40333 [cytosol_2] + MNXM199 [cytosol_2] | several | - | HLX44_RS19720 | -
MNXR105188_c2_r | MNXM1 [cytosol_2] + MNXM199 [cytosol_2] → H+-e0 [extracellular space] + L-Valine-e0 [extracellular space] | several | - | - | -
MNXR105188_c2 | H+-e0 [extracellular space] + L-Valine-e0 [extracellular space] → MNXM1 [cytosol_2] + MNXM199 [cytosol_2] | several | - | HLX44_RS04150 or HLX44_RS04220 or HLX44_RS09055 or HLX44_RS14605 or HLX44_RS14965 or HLX44_RS19720 | -
MNXR104352_c2_r | MNXM1 [cytosol_2] + MNXM737787 [cytosol_2] → H+-e0 [extracellular space] + L-Serine-e0 [extracellular space] | several | - | HLX44_RS04150 or HLX44_RS04220 or HLX44_RS09055 or HLX44_RS14605 or HLX44_RS14965 or HLX44_RS15980 or HLX44_RS19720 or HLX44_RS07790 | -
MNXR126356_c2 | H+-e0 [extracellular space] + L-Arabinose-e0 [extracellular space] → MNXM1 [cytosol_2] + MNXM461 [cytosol_2] | several | - | HLX44_RS05715 or HLX44_RS10570 | -
MNXR103053_c2_r | MNXM1 [cytosol_2] + MNXM734864 [cytosol_2] → H+-e0 [extracellular space] + MNXM734864 [extracellular space] | several | - | (HLX44_RS01945 or HLX44_RS01940 or HLX44_RS01940 or HLX44_RS01950 or HLX44_RS04705 or HLX44_RS04710 or HLX44_RS06945 or HLX44_RS06950 or HLX44_RS15970 or HLX44_RS16270 or HLX44_RS16275 or HLX44_RS16280 or HLX44_RS21925) and (HLX44_RS01940 or HLX44_RS01950 or HLX44_RS04715 or HLX44_RS06940 or HLX44_RS16310) and (HLX44_RS04150 or HLX44_RS03790 or HLX44_RS04220 or HLX44_RS09055 or HLX44_RS14605 or HLX44_RS14965 or HLX44_RS15980 or HLX44_RS19760 or HLX44_RS19720) | -
MNXR96437_c2 | 2 H+-e0 [extracellular space] + MNXM128 [cytosol_2] → Ca2+-e0 [extracellular space] + 2 MNXM1 [cytosol_2] | several | - | HLX44_RS22860 | -
calcium transport via ABC system | ATP-c0 [c 8] + H2O-c0 [c 8] + Ca2+-e0 [extracellular space] → H+-c0 [c 8] + Ca2+-c0 [c 8] + ADP-c0 [c 8] + Phosphate-c0 [c 8] | several | - | HLX50_18925 | -
TRANS-RXN-194.ce | Ca2+-c0 [c 8] + ATP-c0 [c 8] + H2O-c0 [c 8] → H+-c0 [c 8] + ADP-c0 [c 8] + Phosphate-c0 [c 8] + Ca2+-e0 [extracellular space] | several | - | HLX50_02675 | -
MNXR96434_c2 | Ca2+-e0 [extracellular space] + H2O [cytosol_2] + MNXM3 [cytosol_2] → MNXM1 [cytosol_2] + MNXM9 [cytosol_2] + MNXM40333 [cytosol_2] + MNXM128 [cytosol_2] | several | - | HLX44_RS08690 or HLX44_RS15015 | -
MNXR96435_c2 | H2O [cytosol_2] + MNXM3 [cytosol_2] + MNXM128 [cytosol_2] → Ca2+-e0 [extracellular space] + MNXM1 [cytosol_2] + MNXM9 [cytosol_2] + MNXM40333 [cytosol_2] | several | - | HLX44_RS08665 or HLX44_RS15315 or HLX44_RS17605 or HLX44_RS17865 | -
MNXR96437_c2_r | Ca2+-e0 [extracellular space] + 2 MNXM1 [cytosol_2] → 2 H+-e0 [extracellular space] + MNXM128 [cytosol_2] | several | - | HLX44_RS05660 or HLX44_RS11090 | -
MNXR96460_c2 | 3 Na+-e0 [extracellular space] + MNXM128 [cytosol_2] → Ca2+-e0 [extracellular space] + 3 MNXM27 [cytosol_2] | several | - | HLX44_RS13780 | -
MNXR96434_c3 | Ca2+-e0 [extracellular space] + H2O [cytosol_3] + MNXM3 [cytosol_3] → MNXM1 [cytosol_3] + MNXM9 [cytosol_3] + MNXM40333 [cytosol_3] + MNXM128 [cytosol_3] | several | - | HLX45_05920 or HLX45_14905 | -
MNXR96435_c3 | H2O [cytosol_3] + MNXM3 [cytosol_3] + MNXM128 [cytosol_3] → Ca2+-e0 [extracellular space] + MNXM1 [cytosol_3] + MNXM9 [cytosol_3] + MNXM40333 [cytosol_3] | several | - | HLX45_00355 or HLX45_12355 | -
MNXR96434_c9 | Ca2+-e0 [extracellular space] + MNXM3 [cytosol_9] + H2O [cytosol_9] → MNXM40333 [cytosol_9] + MNXM9 [cytosol_9] + MNXM1 [cytosol_9] + MNXM128 [cytosol_9] | several | - | - | -
MNXR96435_c9 | MNXM3 [cytosol_9] + H2O [cytosol_9] + MNXM128 [cytosol_9] → Ca2+-e0 [extracellular space] + MNXM40333 [cytosol_9] + MNXM9 [cytosol_9] + MNXM1 [cytosol_9] | several | - | HLX52_02135 and (HLX52_03200 or HLX52_13340) and HLX52_08570 | -
MNXR96434_c4 | Ca2+-e0 [extracellular space] + H2O [cytosol_4] + MNXM3 [cytosol_4] → MNXM1 [cytosol_4] + MNXM9 [cytosol_4] + MNXM40333 [cytosol_4] + MNXM128 [cytosol_4] | several | - | HLX46_RS01005 | -
MNXR96435_c4 | H2O [cytosol_4] + MNXM3 [cytosol_4] + MNXM128 [cytosol_4] → Ca2+-e0 [extracellular space] + MNXM1 [cytosol_4] + MNXM9 [cytosol_4] + MNXM40333 [cytosol_4] | several | - | HLX46_RS01900 or HLX46_RS05905 or HLX46_RS06980 or HLX46_RS10075 or HLX46_RS10190 or HLX46_RS10460 or HLX46_RS12545 | -
MNXR96437_c4_r | Ca2+-e0 [extracellular space] + 2 MNXM1 [cytosol_4] → 2 H+-e0 [extracellular space] + MNXM128 [cytosol_4] | several | - | HLX46_RS01485 or HLX46_RS04705 or HLX46_RS11495 | -
MNXR96437_c4 | 2 H+-e0 [extracellular space] + MNXM128 [cytosol_4] → Ca2+-e0 [extracellular space] + 2 MNXM1 [cytosol_4] | several | - | HLX46_RS06960 | -
MNXR96434_c7 | Ca2+-e0 [extracellular space] + H2O [cytosol_7] + MNXM3 [cytosol_7] → MNXM1 [cytosol_7] + MNXM9 [cytosol_7] + MNXM40333 [cytosol_7] + MNXM128 [cytosol_7] | several | - | HLX49_RS11145 | -
MNXR96435_c7 | H2O [cytosol_7] + MNXM3 [cytosol_7] + MNXM128 [cytosol_7] → Ca2+-e0 [extracellular space] + MNXM1 [cytosol_7] + MNXM9 [cytosol_7] + MNXM40333 [cytosol_7] | several | - | - | -
MNXR96437_c7_r | Ca2+-e0 [extracellular space] + 2 MNXM1 [cytosol_7] → 2 H+-e0 [extracellular space] + MNXM128 [cytosol_7] | several | - | HLX49_RS05915 | -
MNXR96437_c7 | 2 H+-e0 [extracellular space] + MNXM128 [cytosol_7] → Ca2+-e0 [extracellular space] + 2 MNXM1 [cytosol_7] | several | - | HLX49_RS02770 or HLX49_RS16515 | -

Subsystem: Transport